One subsystem of AGORA2 Shigella flexneri 2747 71, a genome-scale metabolic model of Shigella flexneri 2747 71, version 2.01: 24 reactions and 21 genes.

- chorismate + L-glutamine => 4-amino-4-deoxychorismate + L-glutamate in the cytosol. 4-amino-4-deoxychorismate synthase (EC 2.6.1.85), encoded by 766157.3.1029_22.peg or 766157.3.4789_21.peg. MetaNetX MNXR30623.
- 4-amino-4-deoxychorismate => 4-Aminobenzoate + proton + Pyruvate in the cytosol. 4-aminobenzoate synthase (EC 4.1.3.38), encoded by 766157.3.1377.peg. MetaNetX MNXR467.
- 2-Amino-4-hydroxy-6-hydroxymethyl-7,8-dihydropteridine + 4-Aminobenzoate => Dihydropteroate + Water in the cytosol. dihydropteroate synthase (EC 2.5.1.15), encoded by SF274771_3803. MetaNetX MNXR1587.
- ATP + Dihydropteroate + L-glutamate => ADP + 7,8-Dihydrofolate + proton + hydrogenphosphate in the cytosol. dihydrofolate synthase (EC 6.3.2.12), encoded by 766157.3.2778_11_19.peg. MetaNetX MNXR32670.
- 7,8-Dihydrofolate + Nicotinamide adenine dinucleotide phosphate <=> Folate + Nicotinamide adenine dinucleotide phosphate - reduced in the cytosol. dihydrofolate reductase (EC 1.5.1.3), encoded by SF274771_2063 or (SF274771_0039 or SF274771_0038). MetaNetX MNXR2269.
- 7,8-Dihydrofolate + proton + Nicotinamide adenine dinucleotide phosphate - reduced <=> Nicotinamide adenine dinucleotide phosphate + 5,6,7,8-Tetrahydrofolate in the cytosol. Dihydrofolate Reductase (EC 1.5.1.3), encoded by 766157.3.37_12.peg or 766157.3.38_12.peg. Rhea 15012; KEGG R00939; MetaNetX MNXR97401.
- ATP + L-glutamate + 5,6,7,8-Tetrahydrofolate => ADP + proton + hydrogenphosphate + Tetrahydrofolyl-[Glu](2) in the cytosol. TetrahydrofolateL-glutamate gamma-ligase (ADP-forming) (EC 6.3.2.17), encoded by 766157.3.2778_11_19.peg. MetaNetX MNXR82872.
- 2-Amino-4-hydroxy-6-hydroxymethyl-7,8-dihydropteridine diphosphate + 4-Aminobenzoate => Dihydropteroate + Diphosphate in the cytosol. dihydropteroate synthase (EC 2.5.1.15), encoded by 766157.3.3722.peg. MetaNetX MNXR69004.
- 10-Formyltetrahydrofolate + ATP + 4 L-glutamate => 10-formyltetrahydrofolate-[Glu](5) + ADP + 3 Water + proton + hydrogenphosphate in the cytosol. Folylpolyglutamate Synthetase (10Fthf) (EC 6.3.2.17), encoded by SF274771_2833 and SF274771_2833. MetaNetX MNXR81305.
- 7,8-dihydroneopterin 3-triphosphate(4-) + 3 Water => Dihydroneopterin + 2 proton + 3 hydrogenphosphate in the cytosol. alkaline phosphatase (Dihydroneopterin) (EC 3.1.3.1), encoded by SF274771_2013. MetaNetX MNXR603.
- Dihydroneopterin => 2-Amino-4-hydroxy-6-hydroxymethyl-7,8-dihydropteridine + glycolaldehyde in the cytosol. dihydroneopterin aldolase (EC 4.1.2.25), encoded by 766157.3.3586_7.peg. MetaNetX MNXR1567.
- 2-Amino-4-hydroxy-6-hydroxymethyl-7,8-dihydropteridine + ATP => 2-Amino-4-hydroxy-6-hydroxymethyl-7,8-dihydropteridine diphosphate + AMP + proton in the cytosol. 2-amino-4-hydroxy-6-hydroxymethyldihydropteridine diphosphokinase (EC 2.7.6.3), encoded by 766157.3.132.peg. MetaNetX MNXR55638.
- meso-2,6-Diaminoheptanedioate + Water + Nicotinamide adenine dinucleotide phosphate <=> proton + L-2-Amino-6-oxopimelate + Nicotinamide adenine dinucleotide phosphate - reduced + Ammonium in the cytosol. Meso-diaminopimelate D-dehydrogenase (EC 1.4.1.16), encoded by 766157.3.3354.peg. MetaNetX MNXR93769.
- 7,8-dihydroneopterin 3-triphosphate(4-) + Water => Dihydroneopterin monophosphate + proton + Diphosphate in the cytosol. Dihydroneopterin triphosphate pyrophosphatase (EC 3.6.1.-), no gene assigned. MetaNetX MNXR1717.
- Dihydroneopterin monophosphate + Water => Dihydroneopterin + hydrogenphosphate in the cytosol. Dihydroneopterin monophosphate dephosphorylase (EC 3.6.1.-), no gene assigned. MetaNetX MNXR1716.
- 5-formyltetrahydrofolate(2-) + ATP => ADP + 5,10-Methenyltetrahydrofolate + hydrogenphosphate in the cytosol. 5-Formethyltetrahydrofolate Cyclo-Ligase (EC 6.3.3.2), encoded by SF274771_3488. Rhea 10491; KEGG R02301; MetaNetX MNXR99668.
- Water + 5,10-Methenyltetrahydrofolate <=> 10-Formyltetrahydrofolate + proton in the cytosol. Methenyltetrahydrofolate Cyclohydrolase (EC 3.5.4.9), encoded by SF274771_0544 and SF274771_0544. Rhea 23703; KEGG R01655; MetaNetX MNXR101748.
- 10-Formyltetrahydrofolate + Water => Formate + proton + 5,6,7,8-Tetrahydrofolate in the cytosol. formyltetrahydrofolate deformylase (EC 3.5.1.10), encoded by SF274771_1573. MetaNetX MNXR2317.
- 5,10-Methylenetetrahydrofolate + Nicotinamide adenine dinucleotide phosphate <=> 5,10-Methenyltetrahydrofolate + Nicotinamide adenine dinucleotide phosphate - reduced in the cytosol. Methylenetetrahydrofolate Dehydrogenase (NADP) (EC 1.5.1.5), encoded by SF274771_0544 and SF274771_0544. Rhea 22815; KEGG R01220; MetaNetX MNXR101749.
- 5-Methyltetrahydrofolate + Nicotinamide adenine dinucleotide phosphate <=> 2 proton + 5,10-Methylenetetrahydrofolate + Nicotinamide adenine dinucleotide phosphate - reduced in the cytosol. methylenetetrahydrofolate reductase NADPH2 (EC 1.5.1.20), encoded by SF274771_4186. MetaNetX MNXR3645.
- GTP + Water => Formamidopyrimidine nucleoside triphosphate in the cytosol. GTP 7, 8-8, 9-Dihydrolase (EC 3.5.4.16), encoded by SF274771_2652. MetaNetX MNXR2834.
- Formamidopyrimidine nucleoside triphosphate + Water => 2,5-Diaminopyrimidine nucleoside triphosphate + Formate + proton in the cytosol. Formamidopyrimidine Nucleoside Triphosphate 7, 8-8, 9-Dihydrolase (EC 3.5.4.16), encoded by SF274771_2652. MetaNetX MNXR85297.
- 2,5-Diaminopyrimidine nucleoside triphosphate => 2,5-Diamino-6-(5-triphosphoryl-3,4-trihydroxy-2-oxopentyl)- amino-4-oxopyrimidine in the cytosol. GTP 7, 8-8, 9-Dihydrolase (EC 3.5.4.16), encoded by SF274771_2652. MetaNetX MNXR74388.
- 7,8-dihydroneopterin 3-triphosphate(4-) + Water => 2,5-Diamino-6-(5-triphosphoryl-3,4-trihydroxy-2-oxopentyl)- amino-4-oxopyrimidine in the cytosol. 2-Amino-4-Hydroxy-6- (Erythro-1, 2, 3-Trihydroxypropyl) Dihydropteridine Triphosphate 7, 8-8, 9-Dihydrolase (EC 3.5.4.16), encoded by SF274771_2652. MetaNetX MNXR74304.

Subsystem: Folate metabolism